B22L (wtscott31/megasphaera-mjr8396c-gem): pyruvate fermentation to butanol I
Organism: an organism or community that the file does not name
9 reactions and 4 genes.

1. Ethanol:NADP+ oxidoreductase, EC 1.1.1.2
   NADP + Ethanol <-> H+ + NADPH + Acetaldehyde  (cytosol)
   Genes: NZ_CP007443_1_1645 or NZ_CP007443_1_328 or NZ_CP007443_1_935
   KEGG R00746; MetaNetX MNXR95726

2. Glycerol:NADP+ oxidoreductase, EC 1.1.1.21
   NADP + Glycerol <-> H+ + NADPH + D-Glyceraldehyde  (cytosol)
   Genes: NZ_CP007443_1_1222 or NZ_CP007443_1_1645 or NZ_CP007443_1_328 or NZ_CP007443_1_935
   KEGG R01041; MetaNetX MNXR95711

3. butanal:NAD+ oxidoreductase (CoA-acylating), EC 1.2.1.10
   NAD + CoA + Butanal <-> H+ + NADH + Butyryl-CoA  (cytosol)
   Genes: NZ_CP007443_1_328
   KEGG R01172; MetaNetX MNXR96320

4. butanal:NADP+ oxidoreductase (CoA-acylating), EC 1.2.1.57
   NADP + CoA + Butanal <-> H+ + NADPH + Butyryl-CoA  (cytosol)
   Genes: NZ_CP007443_1_328
   KEGG R01173; MetaNetX MNXR106851

5. (R)-Mevalonate:NADP+ oxidoreductase, EC 1.1.1.2
   NADPH + Mevaldate -> NADP + Mevalonic acid  (cytosol)
   Genes: NZ_CP007443_1_1645 or NZ_CP007443_1_328 or NZ_CP007443_1_935
   KEGG R02247; MetaNetX MNXR107404

6. indole-3-ethanol:NADP+ oxidoreductase, EC 1.1.1.2
   NADP + Tryptophol <-> H+ + NADPH + Indoleacetaldehyde  (cytosol)
   Genes: NZ_CP007443_1_1645 or NZ_CP007443_1_328 or NZ_CP007443_1_935
   KEGG R02680; MetaNetX MNXR107662

7. rxn02527, EC 1.1.1.-
   H+ + NADH + Butanal <-> NAD + n-Butanol  (cytosol)
   Genes: NZ_CP007443_1_328
   KEGG R03544; MetaNetX MNXR95728

8. rxn02528, EC 1.1.1.2
   H+ + NADPH + Butanal <-> NADP + n-Butanol  (cytosol)
   Genes: NZ_CP007443_1_1645 or NZ_CP007443_1_328 or NZ_CP007443_1_935
   KEGG R03545; MetaNetX MNXR95729

9. 6-Hydroxyhexanoate:NADP+ oxidoreductase, EC 1.1.1.2
   NADP + 6-Hydroxyhexanoate <-> H+ + NADPH + 6-Oxohexanoate  (cytosol)
   Genes: NZ_CP007443_1_1645 or NZ_CP007443_1_328 or NZ_CP007443_1_935
   KEGG R05231; MetaNetX MNXR109407